One subsystem of AGORA2 Escherichia coli B185, a genome-scale metabolic model of Escherichia coli B185, version 2.01: 4 reactions and 6 genes.

1. Diphosphomevalonate Decarboxylase, Cytosol
   (R)-5-Diphosphomevalonate + ATP → ADP + Carbon dioxide + Isopentenyl diphosphate + hydrogenphosphate  (cytosol)
   Genes: WP_000137660.1

2. Isopentenyl-Diphosphate D-Isomerase, EC 5.3.3.2
   Isopentenyl diphosphate ⇌ Dimethylallyl diphosphate  (cytosol)
   Genes: ECDG_RS09570 or WP_001192818.1

3. (2E,6E)-farnesyl-diphosphate diphosphate-lyase(alpha-farnesene-forming)
   Farnesyl diphosphate ⇌ alpha-Farnesene + Diphosphate  (cytosol)
   Genes: WP_001307917.1 or ECDG_RS12165

4. Mevalonate Kinase (ATP) Cytosol
   ATP + (R)-mevalonate → (R)-5-phosphonatomevalonate(3-) + ADP + proton  (cytosol)
   Genes: WP_001219315.1

Subsystem: Squalene and cholesterol synthesis